One subsystem of auto (LikeScience/finding-community-objective-functions), a genome-scale metabolic model of an organism or community that the file does not name: 16 reactions and 15 genes.
The model file names no subsystems; reactions are grouped by the subsystem or pathway that their identifiers have in BiGG, VMH, KEGG or MetaCyc, so a group may be only a fragment of its pathway.

1. L-Histidinol-phosphate phosphohydrolase, EC 3.1.3.15
   H2O + L-histidinol-phosphate => H+ + Phosphate + L-Histidinol  (cytosol)
   Genes: CAETHG_RS16065
   Note: GENE_LIST: CAETHG_RS16065;Gene Name: CAETHG_RS16065;Enzyme Name: L-Histidinol-phosphate phosphohydrolase_c0;EC: Unknown

2. L-Histidinol:NAD+ oxidoreductase, EC 1.1.1.23
   NAD + L-Histidinol <=> H+ + NADH + L-Histidinal  (cytosol)
   Genes: CAETHG_RS16000
   Note: GENE_LIST: CAETHG_RS16000;Gene Name: CAETHG_RS16000;Enzyme Name: L-Histidinol:NAD+ oxidoreductase_c0;EC: Unknown

3. L-Histidinal:NAD+ oxidoreductase, EC 1.1.1.23
   NAD + H2O + L-Histidinal => 2 H+ + NADH + L-Histidine  (cytosol)
   Genes: CAETHG_RS16000
   Note: GENE_LIST: CAETHG_RS16000;Gene Name: CAETHG_RS16000;Enzyme Name: L-Histidinal:NAD+ oxidoreductase_c0;EC: Unknown

4. L-Histidine ammonia-lyase, EC 4.3.1.3
   L-Histidine => NH3 + Urocanate  (cytosol)
   Genes: CAETHG_RS01105 or CAETHG_RS05665
   Note: GENE_LIST: (CAETHG_RS01105) or (CAETHG_RS05665);Gene Name: (CAETHG_RS01105) or (CAETHG_RS05665);Enzyme Name: L-Histidine ammonia-lyase_c0;EC: Unknown

5. 4,5-Dihydro-4-oxo-5-imidazolepropanoate hydro-lyase, EC 4.2.1.49
   4-Imidazolone-5-propanoate <=> H2O + Urocanate  (cytosol)
   Genes: CAETHG_RS01115
   Note: GENE_LIST: CAETHG_RS01115;Gene Name: CAETHG_RS01115;Enzyme Name: 4,5-Dihydro-4-oxo-5-imidazolepropanoate hydro-lyase_c0;EC: Unknown

6. N-Formyl-L-glutamate amidohydrolase, EC 3.5.1.68
   H2O + N-Formyl-L-glutamate <=> Formate + L-Glutamate  (cytosol)
   Genes: CAETHG_RS02405
   Note: GENE_LIST: CAETHG_RS02405;Gene Name: CAETHG_RS02405;Enzyme Name: N-Formyl-L-glutamate amidohydrolase_c0;EC: Unknown

7. 5-Amino-2-oxopentanoate:2-oxoglutarate aminotransferase, EC 2.6.1.9
   L-histidinol-phosphate + 2-Oxoglutarate <=> L-Glutamate + imidazole acetol-phosphate  (cytosol)
   Note: GENE_LIST: (CAETHG_RS16020) and ();Gene Name: (CAETHG_RS16020) and ();Enzyme Name: 5-Amino-2-oxopentanoate:2-oxoglutarate aminotransferase_c0;EC: Unknown

8. 5-Formiminotetrahydrofolate:L-glutamate N-formiminotransferase, EC 2.1.2.5
   L-Glutamate + 5-Formiminotetrahydrofolate <=> Tetrahydrofolate + N-Formimino-L-glutamate  (cytosol)
   Genes: CAETHG_RS01125
   Note: GENE_LIST: CAETHG_RS01125;Gene Name: CAETHG_RS01125;Enzyme Name: 5-Formiminotetrahydrofolate:L-glutamate N-formiminotransferase_c0;EC: Unknown

9. N-Formimino-L-glutamate formiminohydrolase, EC 3.5.3.8
   H2O + N-Formimino-L-glutamate => L-Glutamate + Formamide  (cytosol)
   Genes: CAETHG_RS01085
   Note: GENE_LIST: CAETHG_RS01085;Gene Name: CAETHG_RS01085;Enzyme Name: N-Formimino-L-glutamate formiminohydrolase_c0;EC: Unknown

10. 4-imidazolone-5-propanoate amidohydrolase, EC 3.5.2.7
   H2O + 4-Imidazolone-5-propanoate => N-Formimino-L-glutamate  (cytosol)
   Genes: CAETHG_RS01110
   Note: GENE_LIST: CAETHG_RS01110;Gene Name: CAETHG_RS01110;Enzyme Name: 4-imidazolone-5-propanoate amidohydrolase_c0;EC: Unknown

11. 1-(5-Phospho-D-ribosyl)-ATP:pyrophosphate phosphoribosyl-transferase, EC 2.4.2.17
   ATP + PRPP => PPi + Phosphoribosyl-ATP  (cytosol)
   Note: GENE_LIST: (CAETHG_RS15995) or (() and (CAETHG_RS15990));Gene Name: (CAETHG_RS15995) or (() and (CAETHG_RS15990));Enzyme Name: 1-(5-Phospho-D-ribosyl)-ATP:pyrophosphate phosphoribosyl-transferase_c0;EC: Unknown

12. Phosphoribosyl-ATP pyrophosphohydrolase, EC 3.6.1.31
   H2O + Phosphoribosyl-ATP => PPi + Phosphoribosyl-AMP  (cytosol)
   Genes: CAETHG_RS16035 and CAETHG_RS16030
   Note: GENE_LIST: (CAETHG_RS16035) and (CAETHG_RS16030);Gene Name: (CAETHG_RS16035) and (CAETHG_RS16030);Enzyme Name: Phosphoribosyl-ATP pyrophosphohydrolase_c0;EC: Unknown

13. 1-(5-phospho-D-ribosyl)-AMP 1,6-hydrolase, EC 3.5.4.19
   H2O + Phosphoribosyl-AMP <=> phosphoribosylformiminoaicar-phosphate  (cytosol)
   Genes: CAETHG_RS16035 and CAETHG_RS16030
   Note: GENE_LIST: (CAETHG_RS16035) and (CAETHG_RS16030);Gene Name: (CAETHG_RS16035) and (CAETHG_RS16030);Enzyme Name: 1-(5-phospho-D-ribosyl)-AMP 1,6-hydrolase_c0;EC: Unknown

14. N-(5'-Phospho-D-ribosylformimino)-5-amino-1-, EC 5.3.1.16
   phosphoribosylformiminoaicar-phosphate <=> phosphoribulosylformimino-AICAR-phosphate  (cytosol)
   Genes: CAETHG_RS16015
   Note: GENE_LIST: CAETHG_RS16015;Gene Name: CAETHG_RS16015;Enzyme Name: N-(5'-Phospho-D-ribosylformimino)-5-amino-1-_c0;EC: Unknown

15. Imidazole-glycerol-3-phosphate synthase, EC 2.4.2.-, 4.1.3.-, 4.3.2.10
   L-Glutamine + phosphoribulosylformimino-AICAR-phosphate => H+ + L-Glutamate + AICAR + D-erythro-imidazol-glycerol-phosphate  (cytosol)
   Genes: CAETHG_RS16025 and CAETHG_RS16010
   Note: GENE_LIST: (CAETHG_RS16025) and (CAETHG_RS16010);Gene Name: (CAETHG_RS16025) and (CAETHG_RS16010);Enzyme Name: Imidazole-glycerol-3-phosphate synthase_c0;EC: Unknown

16. D-erythro-1-(Imidazol-4-yl)glycerol 3-phosphate hydro-lyase, EC 4.2.1.19
   D-erythro-imidazol-glycerol-phosphate => H2O + imidazole acetol-phosphate  (cytosol)
   Genes: CAETHG_RS16005
   Note: GENE_LIST: CAETHG_RS16005;Gene Name: CAETHG_RS16005;Enzyme Name: D-erythro-1-(Imidazol-4-yl)glycerol 3-phosphate hydro-lyase_c0;EC: Unknown

Genes: CAETHG_RS16065, CAETHG_RS02405, CAETHG_RS16035, CAETHG_RS16030, CAETHG_RS16015, CAETHG_RS01110, CAETHG_RS01125, CAETHG_RS16000, CAETHG_RS16005, CAETHG_RS01085, CAETHG_RS01115, CAETHG_RS01105, CAETHG_RS05665, CAETHG_RS16025, CAETHG_RS16010

Subsystem: Histidine metabolism